AGORA2 Escherichia coli MP021017 3: Tyrosine metabolism
Organism: Escherichia coli MP021017 3
18 reactions and 30 genes.

1. 3, 4-Dihydroxyphenylethyleneglycol:NAD+ Oxidoreductase (34DHOXPEGOX), EC 1.1.1.1
   3,4-Dihydroxymandelaldehyde + proton + Nicotinamide adenine dinucleotide - reduced <=> 3,4-Dihydroxyphenylethyleneglycol + Nicotinamide adenine dinucleotide  (cytosol)
   Genes: WP_001058802.1 or ECMP0210173_RS25040 or ECMP0210173_RS08925 or ECMP0210173_RS21280 or ECMP0210173_RS07635 or ECMP0210173_RS02660 or WP_000855625.1

2. 3-Hydroxyphenylacetate,NADH:oxygen oxidoreductase (3-hydroxylating) (3HPHACOX), EC 1.14.13.3
   3-Hydroxyphenylacetate + proton + Nicotinamide adenine dinucleotide - reduced + O2 => (3,4-dihydroxyphenyl)acetate + Water + Nicotinamide adenine dinucleotide  (cytosol)
   Genes: ECMP0210173_RS01015

3. 3,4-dihydroxyphenylacetate 2,3-dioxygenase (DHPDO), EC 1.13.11.15
   (3,4-dihydroxyphenyl)acetate + O2 => 5-Carboxymethyl-2-hydroxymuconate semialdehyde + proton  (cytosol)
   Genes: (WP_001412327.1 or ECMP0210173_RS01045) or (WP_001412327.1 or ECMP0210173_RS01045)

4. 4 carboxy 2 hydroxymuconate 6 semialdehyde dehydrogenase (4C2HM6SADH), EC 1.1.1.312
   5-Carboxymethyl-2-hydroxymuconate semialdehyde + Water + Nicotinamide adenine dinucleotide => 5-Carboxymethyl-2-hydroxymuconate + 2 proton + Nicotinamide adenine dinucleotide - reduced  (cytosol)
   Genes: WP_001689259.1 or ECMP0210173_RS01050

5. 5 carboxymethyl 2 hydroxymuconate delta isomerase (5CM2HMUDI), EC 5.3.3.10
   5-Carboxymethyl-2-hydroxymuconate <=> 5-Carboxy-2-oxohept-3-enedioate  (cytosol)
   Genes: WP_001412326.1 or ECMP0210173_RS01040

6. 5 carboxy 2 oxohept 3 enedioate decarboxylation (5C2O3EDDC), EC 4.1.1.68
   5-Carboxy-2-oxohept-3-enedioate + proton => 2-Hydroxyhepta-2-4-dienedioate + Carbon dioxide  (cytosol)
   Genes: ECMP0210173_RS01055

7. 2-hydroxyhepta-2,4-diene-1,7-dioate isomerase (HHDDI), EC 4.1.1.68
   2-Hydroxyhepta-2-4-dienedioate <=> 2-Oxohept-3-ene-1,7-dioate  (cytosol)
   Genes: ECMP0210173_RS01055 or WP_000679090.1

8. 2-oxo-hept-3-ene-1,7-dioate hydratase (OHEDH), EC 4.2.1.-
   2-Oxohept-3-ene-1,7-dioate + Water => 2,4-Dihydroxyhept-2-enedioate  (cytosol)
   Genes: ECMP0210173_RS01035 or WP_000459750.1

9. 2,4-dihydroxyhept-2-ene-1,7-dioic acid aldolase (DHEDAA), EC 4.1.2.52
   2,4-Dihydroxyhept-2-enedioate => Pyruvate + Succinic semialdehyde  (cytosol)
   Genes: ECMP0210173_RS01030

10. Arogenate dehydrogenase (NAD+) (L_AROND), EC 1.3.1.43
   L-Arogenate + Nicotinamide adenine dinucleotide <=> Carbon dioxide + Nicotinamide adenine dinucleotide - reduced + L-tyrosine  (cytosol)
   Genes: 1116059.3.3100_10_23.peg

11. 2-iminoacetate synthase (2IMZS)
   S-Adenosyl-L-methionine + Nicotinamide adenine dinucleotide phosphate - reduced + L-tyrosine <=> 5-Deoxyadenosine + proton + Iminoglycine + L-methionine + Nicotinamide adenine dinucleotide phosphate + p-Cresol  (cytosol)
   Genes: 1116059.3.4699.peg

12. Tyrosine Transaminase (TYRTA), EC 2.6.1.1, 2.6.1.5, 2.6.1.57, 2.6.1.9
   2-Oxoglutarate + L-tyrosine <=> 3-(4-hydroxyphenyl)pyruvate + L-glutamate  (cytosol)
   Genes: 1116059.3.1144_21.peg or 1116059.3.170_21.peg or 1116059.3.171_21.peg or 1116059.3.2437_20.peg or 1116059.3.4772_16.peg

13. 4-Hydroxyphenylpyruvate:Oxygen Oxidoreductase (34HPPOR), EC 1.13.11.27
   3-(4-hydroxyphenyl)pyruvate + O2 => Carbon dioxide + homogentisate  (cytosol)
   Genes: ECMP0210173_RS24750 or ECMP0210173_RS24750

14. 4-Hydroxyphenylpyruvate:oxygen oxidoreductase (decarboxylating) (34HPPORdc)
   2 3-(4-hydroxyphenyl)pyruvate + O2 => 2 4-hydroxyphenylacetate + 2 Carbon dioxide  (cytosol)
   Genes: WP_001596237.1

15. 4-hydroxyphenylacetate,nadh[c]:oxygen oxidoreductase (3-hydroxylating) (4HP34DHPD), EC 1.14.13.3
   4-hydroxyphenylacetate + proton + Nicotinamide adenine dinucleotide - reduced + O2 => (3,4-dihydroxyphenyl)acetate + Water + Nicotinamide adenine dinucleotide  (cytosol)
   Genes: ECMP0210173_RS01015

16. 3-Maleylpyruvate cis-trans-isomerase (MPTI)
   Maleylpyruvate <=> 3-Fumarylpyruvate  (cytosol)
   Genes: WP_001690110.1

17. prephenate dehydrogenase (PPND), EC 1.3.1.12
   Nicotinamide adenine dinucleotide + Prephenate => 3-(4-hydroxyphenyl)pyruvate + Carbon dioxide + Nicotinamide adenine dinucleotide - reduced  (cytosol)
   Genes: 1116059.3.3100_10_23.peg

18. PrephenateNADP+ oxidoreductase(decarboxylating) (PPND2), EC 1.3.1.13
   Nicotinamide adenine dinucleotide phosphate + Prephenate => 3-(4-hydroxyphenyl)pyruvate + Carbon dioxide + Nicotinamide adenine dinucleotide phosphate - reduced  (cytosol)
   Genes: ECMP0210173_RS15740